Organism: Yersinia pseudotuberculosis PB1/+
Category: Metabolite Pathway / Metabolic
Propagated by homology from SMP0000953

Description
The metabolism of porphyrin begins with with glutamic acid being processed by an ATP-driven glutamyl-tRNA synthetase by interacting with hydrogen ion and tRNA(Glu), resulting in amo, pyrophosphate and L-glutamyl-tRNA(Glu) Glutamic acid. Glutamic acid can be obtained as a result of L-glutamate metabolism pathway, glutamate / aspartate : H+ symporter GltP, glutamate:sodium symporter or a glutamate / aspartate ABC transporter . L-glutamyl-tRNA(Glu) Glutamic acid interacts with a NADPH glutamyl-tRNA reductase resulting in a NADP, a tRNA(Glu) and a (S)-4-amino-5-oxopentanoate. This compound interacts with a glutamate-1-semialdehyde aminotransferase resulting a 5-aminolevulinic acid. This compound interacts with a porphobilinogen synthase resulting in a hydrogen ion, water and porphobilinogen. The latter compound interacts with water resulting in hydroxymethylbilane synthase resulting in ammonium, and hydroxymethylbilane. Hydroxymethylbilane can either be dehydrated to produce uroporphyrinogen I or interact with a uroporphyrinogen III synthase resulting in a water molecule and a uroporphyrinogen III. Uroporphyrinogen I interacts with hydrogen ion through a uroporphyrinogen decarboxylase resulting in a carbon dioxide and a coproporphyrinogen I Uroporphyrinogen III can be metabolized into precorrin by interacting with a S-adenosylmethionine through a siroheme synthase resulting in hydrogen ion, an s-adenosylhomocysteine and a precorrin-1. On the other hand, Uroporphyrinogen III interacts with hydrogen ion through a uroporphyrinogen decarboxylase resulting in a carbon dioxide and a Coproporphyrinogen III. Precorrin-1 reacts with a S-adenosylmethionine through a siroheme synthase resulting in a S-adenosylhomocysteine and a Precorrin-2. The latter compound is processed by a NAD dependent uroporphyrin III C-methyltransferase [multifunctional] resulting in a NADH and a sirohydrochlorin. This compound then interacts with Fe 2+ uroporphyrin III C-methyltransferase [multifunctional] resulting in a hydrogen ion and a siroheme. The siroheme is then processed in sulfur metabolism pathway. Uroporphyrinogen III can be processed in anaerobic or aerobic condition. Anaerobic: Uroporphyrinogen III interacts with an oxygen molecule, a hydrogen ion through a coproporphyrinogen III oxidase resulting in water, carbon dioxide and protoporphyrinogen IX. The latter compound then interacts with an 3 oxygen molecule through a protoporphyrinogen oxidase resulting in 3 hydrogen peroxide and a Protoporphyrin IX Aerobic: Uroporphyrinogen III reacts with S-adenosylmethionine through a coproporphyrinogen III dehydrogenase resulting in carbon dioxide, 5-deoxyadenosine, L-methionine and protoporphyrinogen IX. The latter compound interacts with a meanquinone through a protoporphyrinogen oxidase resulting in protoporphyrin IX. The protoporphyrin IX interacts with Fe 2+ through a ferrochelatase resulting in a hydrogen ion and a ferroheme b. The ferroheme b can either be incorporated into the oxidative phosphorylation as a cofactor of the enzymes involved in that pathway or it can interact with hydrogen peroxide through a catalase HPII resulting in a heme D. Heme D can then be incorporated into the oxidative phosphyrlation pathway as a cofactor of the enzymes involved in that pathway. Ferroheme b can also interact with water and a farnesyl pyrophosphate through a heme O synthase resulting in a release of pyrophosphate and heme O. Heme O is then incorporated into the Oxidative phosphorylation pathway.

Pathway: Porphyrin Metabolism (SMP0442186)